Transport, extracellular in Limosilactobacillus reuteri
Subsystem of Lreu_LTH5448 (Lactobacillus_reuteri_MM41A_GEM), a genome-scale metabolic model of Limosilactobacillus reuteri. It holds 39 reactions and 22 genes.
The model file names no subsystems; reactions are grouped by the subsystem or pathway that their identifiers have in BiGG, VMH, KEGG or MetaCyc, so a group may be only a fragment of its pathway.

reaction | equation | compartment | EC | gene rule | PMID
2MBALDt: 2 Methylbutanal transport  extracellular | 2 methylbutyraldehyde [cytosol] <=> 2 methylbutyraldehyde [extracellular space] | several | - | - | -
ABUTt2r: 4 aminobutyrate reversible transport in via proton symport | 4-Aminobutanoate [extracellular space] + H+ [extracellular space] <=> 4-Aminobutanoate [cytosol] + H+ [cytosol] | several | - | - | -
ACALDt: Acetaldehyde reversible transport | Acetaldehyde [extracellular space] <=> Acetaldehyde [cytosol] | several | - | - | -
ACMANApts: N-acetyl-D-mannosamine transport via PTS | N-Acetyl-D-mannosamine [extracellular space] + Phosphoenolpyruvate [cytosol] => N-Acetyl-D-mannosamine 6-phosphate [cytosol] + Pyruvate [cytosol] | several | - | - | -
PYRt2: Pyruvate transport in via proton symport | H+ [extracellular space] + Pyruvate [extracellular space] <=> H+ [cytosol] + Pyruvate [cytosol] | several | - | - | -
ACt2r: Acetate reversible transport via proton symport | Acetate [extracellular space] + H+ [extracellular space] <=> Acetate [cytosol] + H+ [cytosol] | several | - | - | -
ADEt2: adenine transport via proton symport reversible | Adenine [default] + H+ [extracellular space] <=> Adenine [cytosol] + H+ [cytosol] | several | - | HN00_RS00340 | -
AKGt2r: 2 oxoglutarate reversible transport via symport | 2-Oxoglutarate [extracellular space] + H+ [extracellular space] <=> 2-Oxoglutarate [cytosol] + H+ [cytosol] | several | - | - | -
ALAt2r: L alanine reversible transport via proton symport | L-Alanine [extracellular space] + H+ [extracellular space] <=> L-Alanine [cytosol] + H+ [cytosol] | several | - | HN00_RS06670 or LLMG_RS01930_missing | -
ARAB_Lt: L arabinoase extracellular transport | L-Arabinose [default] <=> L-Arabinose [cytosol] | several | - | HN00_RS01695 | -
ARGt2r: L arganine reversible transport via proton symport | L-Arginine [extracellular space] + H+ [extracellular space] => L-Arginine [cytosol] + H+ [cytosol] | several | - | - | -
CITt2r: Citrate reversible transport via symport | Citrate [extracellular space] + H+ [extracellular space] => Citrate [cytosol] + H+ [cytosol] | several | - | - | - Closed in the default model.
CO2t: CO2 transporter via diffusion | CO2 [extracellular space] <=> CO2 [cytosol] | several | - | - | -
CSNt6: cytosine transport inout via proton symporter | Cytosine [default] + H+ [extracellular space] <=> Cytosine [cytosol] + H+ [cytosol] | several | - | HN00_RS00340 | -
CYSt2r: L cysteine reversible transport via proton symport | L-Cysteine [extracellular space] + H+ [extracellular space] => L-Cysteine [cytosol] + H+ [cytosol] | several | - | - | -
Coabc: Cobalt transport via ABC system | ATP [cytosol] + Co2+ [extracellular space] + H2O [cytosol] => ADP [cytosol] + Co2+ [cytosol] + H+ [cytosol] + Phosphate [cytosol] | several | - | LAR_RS09065_missing or LAR_RS09055_missing or HN00_RS07120 or HN00_RS07115 or LAR_RS09060_missing or HN00_RS07110 | -
ETOHt: Ethanol reversible transport | Ethanol [extracellular space] <=> Ethanol [cytosol] | several | - | - | -
FUCt: L fucose transport via proton symport | L-Fucose [default] + H+ [extracellular space] <=> L-Fucose [default] + H+ [cytosol] | several | - | HN00_RS01295 | -
GCALDt: Glycoaldehydye reversible transport | Glycolaldehyde [extracellular space] <=> Glycolaldehyde [cytosol] | several | - | - | -
GLYCt: Glycerol transport via channel | Glycerol [extracellular space] => Glycerol [cytosol] | several | - | LLMG_RS04450_missing or HN00_RS02220 or LLMG_RS11665_missing | -
GLYt2r: Glycine reversible transport via proton symport | Glycine [extracellular space] + H+ [extracellular space] <=> Glycine [cytosol] + H+ [cytosol] | several | - | HN00_RS06670 or LLMG_RS01930_missing | -
GUAt2r: Guanine reversible transport via proton symport | Guanine [extracellular space] + H+ [extracellular space] => Guanine [cytosol] + H+ [cytosol] | several | - | HN00_RS00340 or HN00_RS01780 | -
H2Ot: H2O transport via diffusion | H2O [extracellular space] <=> H2O [cytosol] | several | - | - | -
HXANt2r: Hypoxanthine reversible transport via proton symport | H+ [extracellular space] + Hypoxanthine [extracellular space] => H+ [cytosol] + Hypoxanthine [cytosol] | several | - | HN00_RS01780 | -
LCTSt: lactose transport in/out via proton symport | H+ [extracellular space] + Lactose [extracellular space] <=> H+ [cytosol] + Lactose [cytosol] | several | - | HN00_RS05675 or LAR_RS09365_missing | -
LYSt2r: L lysine reversible transport via proton symport | H+ [extracellular space] + L-Lysine [extracellular space] <=> H+ [cytosol] + L-Lysine [cytosol] | several | - | HN00_RS07365 or LLMG_RS01980_missing | -
L_LACt2r: L lactate reversible transport via proton symport | H+ [extracellular space] + L-Lactate [extracellular space] <=> H+ [cytosol] + L-Lactate [cytosol] | several | - | - | -
MALTt2: maltose transport in via proton symport | H+ [extracellular space] + Maltose [default] => H+ [cytosol] + Maltose [cytosol] | several | - | HN00_RS00455 | -
METt2r: L methionine reversible transport via proton symport | H+ [extracellular space] + L-Methionine [extracellular space] => H+ [cytosol] + L-Methionine [cytosol] | several | - | - | -
NACt: Nicotinic acid transport | Nicotinate [extracellular space] => Nicotinate [cytosol] | several | - | - | -
NH4t: Ammonia reversible transport | Ammonium [extracellular space] <=> Ammonium [cytosol] | several | - | HN00_RS00235 | -
NMNP: NMN permease | NMN [extracellular space] => NMN [cytosol] | several | - | LLMG_RS08645_missing | -
O2t: O2 transport  diffusion | O2 [extracellular space] => O2 [cytosol] | several | - | - | - Closed in the default model.
OROATP: Orotic acid transport inout via proton symporter | H+ [extracellular space] + Orotate [extracellular space] <=> H+ [cytosol] + Orotate [cytosol] | several | - | - | -
PACALDt: Phenylacetaldehyde transport  extracellular | Phenylacetaldehyde [cytosol] <=> Phenylacetaldehyde [extracellular space] | several | - | - | -
PNTOt2: Pantothenate reversible transport via proton symport | H+ [extracellular space] + (R)-Pantothenate [extracellular space] <=> H+ [cytosol] + (R)-Pantothenate [cytosol] | several | - | - | -
RIBt2: Ribose transport in via proton symporter | H+ [extracellular space] + D-Ribose [extracellular space] => H+ [cytosol] + D-Ribose [cytosol] | several | - | - | -
SUCCt2r: Succinate transport via proton symport | H+ [extracellular space] + Succinate [extracellular space] <=> H+ [cytosol] + Succinate [cytosol] | several | - | - | -
TREt: trehalose transport in/out via proton symport | H+ [extracellular space] + Trehalose [extracellular space] <=> H+ [cytosol] + Trehalose [cytosol] | several | - | HN00_RS00455 | -

Genes: HN00_RS00340, HN00_RS06670, LLMG_RS01930_missing, HN00_RS01695, LAR_RS09065_missing, LAR_RS09055_missing, HN00_RS07120, HN00_RS07115, LAR_RS09060_missing, HN00_RS07110, HN00_RS01295, LLMG_RS04450_missing, HN00_RS02220, LLMG_RS11665_missing, HN00_RS01780, HN00_RS05675, LAR_RS09365_missing, HN00_RS07365, LLMG_RS01980_missing, HN00_RS00455, HN00_RS00235, LLMG_RS08645_missing